Path2Models BMID000000140351: Fatty acid biosynthesis
Organism: Rhodothermus marinus (strain ATCC 43812 / DSM 4252 / R-10)
36 reactions and 18 genes.
The model assigns no subsystems; reactions are grouped by the KEGG pathway of their KEGG reaction, so a group may be only a fragment of its pathway. Arrows are two-way because the pipeline did not curate directions.

- H(+) + NADH(2-) + (2E)-Octadecenoyl-[acp] <=> Octadecanoyl-[acyl-carrier protein] + NAD(+) in the intracellular. R07765 (EC 1.3.1.93), encoded by Rmar_0386.
- H(+) + NADH(2-) + trans-Hexadec-2-enoyl-[acp] <=> NAD(+) + palmitoyl-[acyl-carrier protein] in the intracellular. Hexadecanoyl-[acyl-carrier protein]:malonyl-CoA C-acyltransferase(decarboxylating, oxoacyl- and enoyl-reducing) (EC 1.3.1.9, 2.3.1.86), encoded by Rmar_0386.
- CO(2) + 3-Oxostearoyl-[acp] + holo-[acyl-carrier protein] <=> carboxyacetyl-[acyl-carrier protein] + palmitoyl-[acyl-carrier protein] in the intracellular. R07762 (EC 2.3.1.179, 2.3.1.199, 2.3.1.41), encoded by Rmar_2548 or Rmar_2690.
- H(+) + trans-Hexadec-2-enoyl-[acp] + NADPH <=> NADP(+) + palmitoyl-[acyl-carrier protein] in the intracellular. Hexadecanoyl-[acyl-carrier protein:malonyl-CoA C-acyltransferase(decarboxylating, oxoacyl- and enoyl-reducing and thioester-hydrolysing) (EC 1.3.1.10, 2.3.1.85), encoded by Rmar_0386.
- H(+) + 3-Oxostearoyl-[acp] + NADPH <=> 3-Hydroxyoctadecanoyl-[acp] + NADP(+) in the intracellular. R07763 (EC 1.1.1.100), encoded by Rmar_0816 or Rmar_1167 or Rmar_2036 or Rmar_2450 or Rmar_2801.
- H(+) + 3-oxopalmitoyl-[acyl-carrier protein] + NADPH <=> (3R)-3-Hydroxypalmitoyl-[acyl-carrier protein] + NADP(+) in the intracellular. (3R)-3-Hydroxypalmitoyl-[acyl-carrier-protein]:NADP+ oxidoreductase (EC 1.1.1.100, 2.3.1.85, 2.3.1.86), encoded by Rmar_0816 or Rmar_1167 or Rmar_2036 or Rmar_2450 or Rmar_2801.
- H(+) + 3-Oxotetradecanoyl-[acp] + NADPH <=> (3R)-3-Hydroxytetradecanoyl-[acyl-carrier protein] + NADP(+) in the intracellular. (3R)-3-Hydroxytetradecanoyl-[acyl-carrier-protein]:NADP+ oxidoreductase (EC 1.1.1.100, 2.3.1.85, 2.3.1.86), encoded by Rmar_0816 or Rmar_1167 or Rmar_2036 or Rmar_2450 or Rmar_2801.
- H(+) + 3-Oxododecanoyl-[acp] + NADPH <=> (R)-3-Hydroxydodecanoyl-[acp] + NADP(+) in the intracellular. (3R)-3-Hydroxydodecanoyl-[acyl-carrier-protein]:NADP+ oxidoreductase (EC 1.1.1.100, 2.3.1.85, 2.3.1.86), encoded by Rmar_0816 or Rmar_1167 or Rmar_2036 or Rmar_2450 or Rmar_2801.
- H(+) + 3-Oxodecanoyl-[acp] + NADPH <=> (3R)-3-Hydroxydecanoyl-[acyl-carrier protein] + NADP(+) in the intracellular. (3R)-3-Hydroxydecanoyl-[acyl-carrier-protein]:NADP+ oxidoreductase (EC 1.1.1.100, 2.3.1.85, 2.3.1.86), encoded by Rmar_0816 or Rmar_1167 or Rmar_2036 or Rmar_2450 or Rmar_2801.
- H(+) + 3-Oxooctanoyl-[acp] + NADPH <=> (3R)-3-Hydroxyoctanoyl-[acyl-carrier protein] + NADP(+) in the intracellular. (3R)-3-Hydroxyoctanoyl-[acyl-carrier-protein]:NADP+ oxidoreductase (EC 1.1.1.100, 2.3.1.85, 2.3.1.86), encoded by Rmar_0816 or Rmar_1167 or Rmar_2036 or Rmar_2450 or Rmar_2801.
- H(+) + 3-Oxohexanoyl-[acp] + NADPH <=> (R)-3-Hydroxyhexanoyl-[acp] + NADP(+) in the intracellular. (3R)-3-Hydroxyhexanoyl-[acyl-carrier-protein]:NADP+ oxidoreductase (EC 1.1.1.100, 2.3.1.85, 2.3.1.86), encoded by Rmar_0816 or Rmar_1167 or Rmar_2036 or Rmar_2450 or Rmar_2801.
- H(+) + acetoacetyl-[acyl-carrier protein] + NADPH <=> NADP(+) + (3R)-3-Hydroxybutanoyl-[acyl-carrier protein] in the intracellular. (3R)-3-Hydroxybutanoyl-[acyl-carrier protein]:NADP+ oxidoreductase (EC 1.1.1.100, 2.3.1.85, 2.3.1.86), encoded by Rmar_0816 or Rmar_1167 or Rmar_2036 or Rmar_2450 or Rmar_2801.
- H(+) + trans-Tetradec-2-enoyl-[acp] + NADPH <=> NADP(+) + myristoyl-[acyl-carrier protein] in the intracellular. Tetradecanoyl-[acyl-carrier protein]:malonyl-CoA C-acyltransferase(decarboxylating, oxoacyl- and enoyl-reducing and thioester-hydrolysing) (EC 1.3.1.10, 2.3.1.85), encoded by Rmar_0386.
- CO(2) + 3-oxopalmitoyl-[acyl-carrier protein] + holo-[acyl-carrier protein] <=> carboxyacetyl-[acyl-carrier protein] + myristoyl-[acyl-carrier protein] in the intracellular. Tetradecanoyl-[acyl-carrier protein]:malonyl-[acyl-carrier-protein] C-acyltransferase (decarboxylating) (EC 2.3.1.179, 2.3.1.180, 2.3.1.41, 2.3.1.85, 2.3.1.86), encoded by Rmar_2548 or Rmar_2690.
- acetyl-[acyl-carrier protein] + carboxyacetyl-[acyl-carrier protein] <=> acetoacetyl-[acyl-carrier protein] + CO(2) + holo-[acyl-carrier protein] in the intracellular. Acyl-[acyl-carrier-protein]:malonyl-[acyl-carrier-protein] C-acyltransferase (decarboxylating) (EC 2.3.1.179, 2.3.1.180, 2.3.1.41, 2.3.1.85, 2.3.1.86), encoded by Rmar_0105 or Rmar_2449 or Rmar_2803 or Rmar_2548 or Rmar_2690.
- CoA + acetyl-[acyl-carrier protein] <=> acetyl-CoA(4-) + holo-[acyl-carrier protein] in the intracellular. acetyl-CoA:[acyl-carrier-protein] S-acetyltransferase (EC 2.3.1.179, 2.3.1.180, 2.3.1.38, 2.3.1.41, 2.3.1.85, 2.3.1.86), encoded by Rmar_0105 or Rmar_2449 or Rmar_2803.
- CO(2) + 3-Oxotetradecanoyl-[acp] + holo-[acyl-carrier protein] <=> carboxyacetyl-[acyl-carrier protein] + a dodecanoyl-[acp] in the intracellular. dodecanoyl-[acyl-carrier-protein]:malonyl-[acyl-carrier-protein] C-acyltransferase (decarboxylating) (EC 2.3.1.179, 2.3.1.180, 2.3.1.41, 2.3.1.85, 2.3.1.86), encoded by Rmar_2548 or Rmar_2690.
- H(+) + NADH(2-) + trans-Dodec-2-enoyl-[acp] <=> a dodecanoyl-[acp] + NAD(+) in the intracellular. Dodecanoyl-[acyl-carrier protein]:malonyl-CoA C-acyltransferase(decarboxylating, oxoacyl- and enoyl-reducing) (EC 1.3.1.9, 2.3.1.86), encoded by Rmar_0386.
- H(+) + trans-Dodec-2-enoyl-[acp] + NADPH <=> NADP(+) + a dodecanoyl-[acp] in the intracellular. Dodecanoyl-[acyl-carrier protein]: malonyl-CoA C-acyltransferase(decarboxylating, oxoacyl- and enoyl-reducing and thioester-hydrolysing) (EC 1.3.1.10, 2.3.1.85), encoded by Rmar_0386.
- H2O + a dodecanoyl-[acp] <=> H(+) + laurate + holo-[acyl-carrier protein] in the intracellular. Dodecanoyl-[acyl-carrier-protein] hydrolase (EC 3.1.2.14, 3.1.2.21), no gene assigned.
- CO(2) + 3-Oxododecanoyl-[acp] + holo-[acyl-carrier protein] <=> decanoyl-[acyl-carrier protein] + carboxyacetyl-[acyl-carrier protein] in the intracellular. Decanoyl-[acyl-carrier protein]:malonyl-[acyl-carrier-protein] C-acyltransferase (decarboxylating) (EC 2.3.1.179, 2.3.1.180, 2.3.1.41, 2.3.1.85, 2.3.1.86), encoded by Rmar_2548 or Rmar_2690.
- H(+) + NADH(2-) + trans-Dec-2-enoyl-[acp] <=> decanoyl-[acyl-carrier protein] + NAD(+) in the intracellular. Decanoyl-[acyl-carrier protein]:malonyl-CoA C-acyltransferase(decarboxylating, oxoacyl- and enoyl-reducing) (EC 1.3.1.9, 2.3.1.86), encoded by Rmar_0386.
- H(+) + trans-Dec-2-enoyl-[acp] + NADPH <=> decanoyl-[acyl-carrier protein] + NADP(+) in the intracellular. Decanoyl-[acyl-carrier protein]:malonyl-CoA C-acyltransferase(decarboxylating, oxoacyl- and enoyl-reducing and thioester-hydrolysing) (EC 1.3.1.10, 2.3.1.85), encoded by Rmar_0386.
- H(+) + trans-Oct-2-enoyl-[acp] + NADPH <=> NADP(+) + octanoyl-[acyl-carrier protein] in the intracellular. Octanoyl-[acyl-carrier protein]:malonyl-CoA C-acyltransferase(decarboxylating, oxoacyl- and enoyl-reducing and thioester-hydrolysing) (EC 1.3.1.10, 2.3.1.85), encoded by Rmar_0386.
- H(+) + trans-Hex-2-enoyl-[acp] + NADPH <=> Hexanoyl-[acp] + NADP(+) in the intracellular. Hexanoyl-[acyl-carrier protein]:oxoacyl- and enoyl-reducing and thioester-hydrolysing) (EC 1.3.1.10, 2.3.1.85), encoded by Rmar_0386.
- CO(2) + 3-Oxooctanoyl-[acp] + holo-[acyl-carrier protein] <=> carboxyacetyl-[acyl-carrier protein] + Hexanoyl-[acp] in the intracellular. hexanoyl-[acyl-carrier protein]:malonyl-[acyl-carrier-protein] C-acyltransferase (decarboxylating) (EC 2.3.1.179, 2.3.1.180, 2.3.1.41, 2.3.1.85, 2.3.1.86), encoded by Rmar_2548 or Rmar_2690.
- H(+) + NADH(2-) + trans-Hex-2-enoyl-[acp] <=> Hexanoyl-[acp] + NAD(+) in the intracellular. Hexanoyl-[acyl-carrier protein]:malonyl-CoA C-acyltransferase(decarboxylating, oxoacyl- and enoyl-reducing) (EC 1.3.1.9, 2.3.1.86), encoded by Rmar_0386.
- H(+) + NADH(2-) + trans-Tetradec-2-enoyl-[acp] <=> myristoyl-[acyl-carrier protein] + NAD(+) in the intracellular. Tetradecanoyl-[acyl-carrier protein]:malonyl-CoA C-acyltransferase(decarboxylating, oxoacyl- and enoyl-reducing) (EC 1.3.1.9, 2.3.1.86), encoded by Rmar_0386.
- H(+) + NADH(2-) + trans-Oct-2-enoyl-[acp] <=> NAD(+) + octanoyl-[acyl-carrier protein] in the intracellular. Octanoyl-[acyl-carrier protein]:malonyl-CoA C-acyltransferase(decarboxylating, oxoacyl- and enoyl-reducing) (EC 1.3.1.9, 2.3.1.86), encoded by Rmar_0386.
- H(+) + NADH(2-) + But-2-enoyl-[acyl-carrier protein] <=> Butyryl-[acp] + NAD(+) in the intracellular. Butyryl-[acyl-carrier protein]:malonyl-CoA C-acyltransferase(decarboxylating, oxoacyl- and enoyl-reducing) (EC 1.3.1.9, 2.3.1.86), encoded by Rmar_0386.
- CO(2) + 3-Oxohexanoyl-[acp] + holo-[acyl-carrier protein] <=> carboxyacetyl-[acyl-carrier protein] + Butyryl-[acp] in the intracellular. butyryl-[acyl-carrier protein]:malonyl-[acyl-carrier-protein] C-acyltransferase (decarboxylating) (EC 2.3.1.179, 2.3.1.180, 2.3.1.41, 2.3.1.85, 2.3.1.86), encoded by Rmar_2548 or Rmar_2690.
- H(+) + But-2-enoyl-[acyl-carrier protein] + NADPH <=> Butyryl-[acp] + NADP(+) in the intracellular. Butyryl-[acyl-carrier protein]:malonyl-CoA C-acyltransferase(decarboxylating, oxoacyl- and enoyl-reducing and thioester-hydrolysing) (EC 1.3.1.10), encoded by Rmar_0386.
- CO(2) + 3-Oxodecanoyl-[acp] + holo-[acyl-carrier protein] <=> carboxyacetyl-[acyl-carrier protein] + octanoyl-[acyl-carrier protein] in the intracellular. Octanoyl-[acyl-carrier protein]:malonyl-[acyl-carrier-protein] C-acyltransferase (decarboxylating) (EC 2.3.1.179, 2.3.1.180, 2.3.1.41, 2.3.1.85, 2.3.1.86), encoded by Rmar_2548 or Rmar_2690.
- CoA + carboxyacetyl-[acyl-carrier protein] <=> malonyl-CoA(5-) + holo-[acyl-carrier protein] in the intracellular. Malonyl-CoA:[acyl-carrier-protein] S-malonyltransferase (EC 2.3.1.0, 2.3.1.39, 2.3.1.85, 2.3.1.86), encoded by Rmar_2802.
- H(+) + malonyl-CoA(5-) + ADP + phosphate <=> acetyl-CoA(4-) + ATP + bicarbonate in the intracellular. Acetyl-CoA:carbon-dioxide ligase (ADP-forming) (EC 6.4.1.2), encoded by Rmar_0219 or Rmar_0674 or Rmar_0675 or Rmar_2257.
- diphosphate(3-) + AMP + palmitoyl-CoA <=> palmitate + CoA + ATP in the intracellular. Palmitate:CoA ligase (AMP-forming) (EC 6.2.1.12, 6.2.1.3), encoded by Rmar_0626 or Rmar_1708.